Cardiolipin Biosynthesis CL(16:0/i-18:0/22:0/a-25:0) (SMP0283289)

Organism: Mus musculus
Category: Metabolite Pathway / Metabolic

Description
Cardiolipin (CL) is an important component of the inner mitochondrial membrane where it constitutes about 20% of the total lipid composition. It is essential for the optimal function of numerous enzymes that are involved in mitochondrial energy metabolism (Wikipedia). Cardiolipin biosynthesis occurs mainly in the mitochondria, but there also exists an alternative synthesis route for CDP-diacylglycerol that takes place in the endoplasmic reticulum. This second route may supplement this pathway. All membrane-localized enzymes are coloured dark green in the image. First, dihydroxyacetone phosphate (or glycerone phosphate) from glycolysis is used by the cytosolic enzyme glycerol-3-phosphate dehydrogenase [NAD(+)] to synthesize sn-glycerol 3-phosphate. Second, the mitochondrial outer membrane enzyme glycerol-3-phosphate acyltransferase esterifies an acyl-group to the sn-1 position of sn-glycerol 3-phosphate to form 1-acyl-sn-glycerol 3-phosphate (lysophosphatidic acid or LPA). Third, the enzyme 1-acyl-sn-glycerol-3-phosphate acyltransferase converts LPA into phosphatidic acid (PA or 1,2-diacyl-sn-glycerol 3-phosphate) by esterifying an acyl-group to the sn-2 position of the glycerol backbone. PA is then transferred to the inner mitochondrial membrane to continue cardiolipin synthesis. Fourth, magnesium-dependent phosphatidate cytidylyltransferase catalyzes the conversion of PA into CDP-diacylglycerol. Fifth, CDP-diacylglycerol--glycerol-3-phosphate 3-phosphatidyltransferase synthesizes phosphatidylglycerophosphate (PGP). Sixth, phosphatidylglycerophosphatase and protein-tyrosine phosphatase dephosphorylates PGP to form phosphatidylglycerol (PG). Last, cardiolipin synthase catalyzes the synthesis of cardiolipin by transferring a phosphatidyl group from a second CDP-diacylglycerol to PG. It requires a divalent metal cation cofactor.

References
PMID 3027100, PMID 3755721, PMID 3015943, PMID 1721057, PMID 16682971, PMID 16141072